pyruvate decarboxylation to acetyl CoA in an organism or community that the file does not name
Subsystem of akk_GCF_018847155.1 (Zhangjyfree/fast-mic-manuscript), a genome-scale metabolic model of an organism or community that the file does not name. It holds 8 reactions and 6 genes.

1. pyruvate:thiamin diphosphate acetaldehydetransferase (decarboxylating) (rxn00011_c0), EC 2.2.1.6
   H+ + Pyruvate + TPP => CO2 + 2-Hydroxyethyl-ThPP  (cytosol)
   Genes: NZ_CP072024_1_1835 and NZ_CP072024_1_845

2. pyruvate:NAD+ 2-oxidoreductase (CoA-acetylating) (rxn00154_c0), EC 1.8.1.4
   Pyruvate + NAD + CoA => CO2 + NADH + Acetyl-CoA  (cytosol)
   Genes: NZ_CP072024_1_845

3. glycine synthase (rxn00908_c0), EC 1.4.4.2
   NAD + Glycine + Tetrahydrofolate => CO2 + NH3 + NADH + 5-10-Methylenetetrahydrofolate  (cytosol)
   Genes: NZ_CP072024_1_1346

4. Dihydrolipoamide:NAD+ oxidoreductase (rxn01241_c0), EC 1.8.1.4
   NAD + Dihydrolipoamide <=> H+ + NADH + Lipoamide  (cytosol)
   Genes: NZ_CP072024_1_1869

5. 2-oxoadipate dehydrogenase complex (rxn01418_c0), EC 1.2.4.2
   H+ + NAD + CoA + 2-Oxoadipate => CO2 + NADH + Glutaryl-CoA  (cytosol)
   Genes: NZ_CP072024_1_1869 or NZ_CP072024_1_1871 or NZ_CP072024_1_1872

6. dihydrolipoylprotein:NAD+ oxidoreductase (rxn06493_c0), EC 1.8.1.4
   NAD + Dihydrolipolprotein <=> H+ + NADH + Lipoylprotein  (cytosol)
   Genes: NZ_CP072024_1_1869

7. 2-Oxoglutarate dehydrogenase complex (rxn08094_c0), EC 1.2.4.2
   NAD + CoA + 2-Oxoglutarate => CO2 + NADH + Succinyl-CoA  (cytosol)
   Genes: NZ_CP072024_1_1869 or NZ_CP072024_1_1871 or NZ_CP072024_1_1872

8. enzyme N6-(dihydrolipoyl)lysine:NAD+ oxidoreductase (rxn15694_c0), EC 1.8.1.4
   NAD + Dihydrolipoamide-E <=> H+ + NADH + Enzyme N6-(lipoyl)lysine  (cytosol)
   Genes: NZ_CP072024_1_1869